Pathway: Biosynthesis of cofactors - Pseudoalteromonas translucida TAC125 (part 2 of 2)
KEGG pathway pha01240
Organism: Pseudoalteromonas translucida TAC125 (Prokaryotes > Bacteria > other Gammaproteobacteria > Pseudoalteromonas)
Derived from the reference map by orthology, which does not show that the pathway is active here.

[Coenzyme A biosynthesis, pantothenate => CoA (module M00120, complete in this genome)]
Step 4: Pantetheine 4'-phosphate => Dephospho-CoA. ATP + Pantetheine 4'-phosphate <=> Diphosphate + Dephospho-CoA (R03035, EC 2.7.7.3). Catalysed by pantetheine-phosphate adenylyltransferase: coaD (PSHAa2282).
Step 5: Dephospho-CoA => CoA. ATP + Dephospho-CoA <=> ADP + CoA (R00130, EC 2.7.1.24). Catalysed by dephospho-CoA kinase: coaE (PSHAa0379).

[Biotin biosynthesis, pimeloyl-ACP/CoA => biotin (module M00123, complete in this genome)]
Step 1: Pimeloyl-[acyl-carrier protein] => 8-Amino-7-oxononanoate. Pimeloyl-[acyl-carrier protein] + L-Alanine <=> 8-Amino-7-oxononanoate + Acyl-carrier protein + CO2 (R10124, EC 2.3.1.47). Catalysed by 8-amino-7-oxononanoate synthase: bioF (PSHAa1608).
Step 2: New starting compound: Pimeloyl-CoA => 8-Amino-7-oxononanoate. Pimeloyl-CoA + L-Alanine <=> 8-Amino-7-oxononanoate + CoA + CO2 (R03210, EC 2.3.1.47). Catalysed by 8-amino-7-oxononanoate synthase: bioF.
Step 3: 8-Amino-7-oxononanoate => 7,8-Diaminononanoate. S-Adenosyl-L-methionine + 8-Amino-7-oxononanoate <=> S-Adenosyl-4-methylthio-2-oxobutanoate + 7,8-Diaminononanoate (R03231, EC 2.6.1.62). Catalysed by adenosylmethionine---8-amino-7-oxononanoate aminotransferase: bioA (PSHAa1610).
Step 4: 7,8-Diaminononanoate => Dethiobiotin. ATP + 7,8-Diaminononanoate + CO2 <=> ADP + Orthophosphate + Dethiobiotin (R03182, EC 6.3.3.3). Catalysed by dethiobiotin synthetase: bioD (PSHAa1606).
Step 5: Dethiobiotin => Biotin. Dethiobiotin + Sulfur donor + 2 S-Adenosyl-L-methionine + 2 e- + 2 H+ <=> Biotin + 2 L-Methionine + 2 5'-Deoxyadenosine (R01078, EC 2.8.1.6). Catalysed by biotin synthase: bioB (PSHAa1609).

[Adenine ribonucleotide biosynthesis, IMP => ADP,ATP (module M00049, complete in this genome)]
Step 1: IMP => N6-(1,2-Dicarboxyethyl)-AMP. GTP + IMP + L-Aspartate <=> GDP + Orthophosphate + N6-(1,2-Dicarboxyethyl)-AMP (R01135, EC 6.3.4.4). Catalysed by adenylosuccinate synthase: purA (PSHAa0275), PSHAa1943.
Step 2: N6-(1,2-Dicarboxyethyl)-AMP => AMP. N6-(1,2-Dicarboxyethyl)-AMP <=> Fumarate + AMP (R01083, EC 4.3.2.2). Catalysed by adenylosuccinate lyase: purB (PSHAa1692).
Step 3: AMP => ADP. ATP + AMP <=> 2 ADP (R00127, EC 2.7.4.3). Catalysed by adenylate kinase: adk (PSHAa1208).
Step 4: ADP => ATP. ATP + NDP <=> ADP + Nucleoside triphosphate (R00331, EC 2.7.4.6). Catalysed by nucleoside-diphosphate kinase: ndk.

[Lipoic acid biosynthesis, plants and bacteria, octanoyl-ACP => dihydrolipoyl-E2/H (module M00881, complete in this genome)]
Step 1: Octanoyl-[acp] => [Lipoyl-carrier protein E2]-N6-octanoyl-L-lysine. Octanoyl-[acp] + Lipoyl-carrier protein E2 <=> [Lipoyl-carrier protein E2]-N6-octanoyl-L-lysine + Acyl-carrier protein (R12427, EC 2.3.1.181). Catalysed by lipoyl(octanoyl) transferase: lipB (PSHAa1020).
Step 2: [Lipoyl-carrier protein E2]-N6-octanoyl-L-lysine => Enzyme N6-(dihydrolipoyl)lysine. [Lipoyl-carrier protein E2]-N6-octanoyl-L-lysine + [Fe-S] cluster scaffold protein carrying a [4Fe-4S]2+ cluster + 2 S-Adenosyl-L-methionine + 2 Reduced [2Fe-2S] ferredoxin + 8 H+ <=> Enzyme N6-(dihydrolipoyl)lysine + [Fe-S] cluster scaffold protein + 2 Hydrogen sulfide + 4 Fe2+ + 2 L-Methionine + 2 5'-Deoxyadenosine + 2 Oxidized [2Fe-2S] ferredoxin (R12423, EC 2.8.1.8). Catalysed by lipoyl synthase: lipA (PSHAa1019).
Step 3: From the substrate of step 1: Octanoyl-[acp] => [Glycine cleavage system H]-N6-octanoyl-L-lysine. Octanoyl-[acp] + Glycine cleavage system H <=> [Glycine cleavage system H]-N6-octanoyl-L-lysine + Acyl-carrier protein (R12428, EC 2.3.1.181). Catalysed by lipoyl(octanoyl) transferase: lipB.
Step 4: [Glycine cleavage system H]-N6-octanoyl-L-lysine => Dihydrolipoylprotein. [Glycine cleavage system H]-N6-octanoyl-L-lysine + [Fe-S] cluster scaffold protein carrying a [4Fe-4S]2+ cluster + 2 S-Adenosyl-L-methionine + 2 Reduced [2Fe-2S] ferredoxin + 8 H+ <=> Dihydrolipoylprotein + [Fe-S] cluster scaffold protein + 2 Hydrogen sulfide + 4 Fe2+ + 2 L-Methionine + 2 5'-Deoxyadenosine + 2 Oxidized [2Fe-2S] ferredoxin (R12424, EC 2.8.1.8). Catalysed by lipoyl synthase: lipA.

[Glutathione biosynthesis, glutamate => glutathione (module M00118, complete in this genome)]
Step 1: L-Glutamate => gamma-L-Glutamyl-L-cysteine. ATP + L-Glutamate + L-Cysteine <=> ADP + Orthophosphate + gamma-L-Glutamyl-L-cysteine (R00894, EC 6.3.2.2). Catalysed by glutamate---cysteine ligase: gshA (PSHAa0937), gshA (PSHAb0107).
Step 2: gamma-L-Glutamyl-L-cysteine => Glutathione. ATP + gamma-L-Glutamyl-L-cysteine + Glycine <=> ADP + Orthophosphate + Glutathione (R00497, EC 6.3.2.3). Catalysed by glutathione synthase: gshB (PSHAa2599).

[Pimeloyl-ACP biosynthesis, BioC-BioH pathway, malonyl-ACP => pimeloyl-ACP (module M00572, partly present)]
Step 1: Malonyl-[acyl-carrier protein] => Malonyl-[acp] methyl ester. S-Adenosyl-L-methionine + Malonyl-[acyl-carrier protein] <=> S-Adenosyl-L-homocysteine + Malonyl-[acp] methyl ester (R09543, EC 2.1.1.197). Catalysed by malonyl-CoA O-methyltransferase: bioC (PSHAa1607).
Step 2: Malonyl-[acp] methyl ester => 3-Ketoglutaryl-[acp] methyl ester. Malonyl-[acp] methyl ester + Malonyl-[acyl-carrier protein] <=> 3-Ketoglutaryl-[acp] methyl ester + CO2 + Acyl-carrier protein (R10115, EC 2.3.1.179, 2.3.1.41). Catalysed by 3-oxoacyl-[acyl-carrier-protein] synthase I: fabB (PSHAa2080), PSHAb0407; 3-oxoacyl-[acyl-carrier-protein] synthase II: fabF (PSHAa1806), PSHAb0410.
Step 3: 3-Ketoglutaryl-[acp] methyl ester => 3-Hydroxyglutaryl-[acp] methyl ester. 3-Ketoglutaryl-[acp] methyl ester + NADPH + H+ <=> 3-Hydroxyglutaryl-[acp] methyl ester + NADP+ (R10116, EC 1.1.1.100). Catalysed by 3-oxoacyl-[acyl-carrier protein] reductase: PSHAa0894, PSHAa1460, fabG (PSHAa1808), PSHAa2151, PSHAb0409.
Step 4: 3-Hydroxyglutaryl-[acp] methyl ester => Enoylglutaryl-[acp] methyl ester. 3-Hydroxyglutaryl-[acp] methyl ester <=> Enoylglutaryl-[acp] methyl ester + H2O (R10117, EC 4.2.1.59). Catalysed by 3-hydroxyacyl-[acyl-carrier-protein] dehydratase: fabZ (PSHAa2025).
Step 5: Enoylglutaryl-[acp] methyl ester => Glutaryl-[acp] methyl ester. Reaction R10118. No gene is listed for this step.
Step 6: Glutaryl-[acp] methyl ester => 3-Ketopimeloyl-[acp] methyl ester. Glutaryl-[acp] methyl ester + Malonyl-[acyl-carrier protein] <=> 3-Ketopimeloyl-[acp] methyl ester + CO2 + Acyl-carrier protein (R10119, EC 2.3.1.179, 2.3.1.41). Catalysed by 3-oxoacyl-[acyl-carrier-protein] synthase I: fabB, PSHAb0407; 3-oxoacyl-[acyl-carrier-protein] synthase II: fabF, PSHAb0410.
Step 7: 3-Ketopimeloyl-[acp] methyl ester => 3-Hydroxypimeloyl-[acp] methyl ester. 3-Ketopimeloyl-[acp] methyl ester + NADPH + H+ <=> 3-Hydroxypimeloyl-[acp] methyl ester + NADP+ (R10120, EC 1.1.1.100). Catalysed by 3-oxoacyl-[acyl-carrier protein] reductase: PSHAa0894, PSHAa1460, fabG, PSHAa2151, PSHAb0409.
Step 8: 3-Hydroxypimeloyl-[acp] methyl ester => Enoylpimeloyl-[acp] methyl ester. 3-Hydroxypimeloyl-[acp] methyl ester <=> Enoylpimeloyl-[acp] methyl ester + H2O (R10121, EC 4.2.1.59). Catalysed by 3-hydroxyacyl-[acyl-carrier-protein] dehydratase: fabZ.
Step 9: Enoylpimeloyl-[acp] methyl ester => Pimeloyl-[acyl-carrier protein] methyl ester. Reaction R10122. No gene is listed for this step.
Step 10: Pimeloyl-[acyl-carrier protein] methyl ester => Pimeloyl-[acyl-carrier protein]. Pimeloyl-[acyl-carrier protein] methyl ester + H2O <=> Pimeloyl-[acyl-carrier protein] + Methanol (R09725, EC 3.1.1.85). Catalysed by pimeloyl-[acyl-carrier protein] methyl ester esterase: bioH (PSHAa2857).

[Thiamine biosynthesis, prokaryotes, AIR (+ DXP/glycine) => TMP/TPP (module M00895, partly present)]
Step 1: Sulfur-carrier protein => Adenylyl-[sulfur-carrier protein]. Reaction R07459. No gene is listed for this step.
Step 2: Adenylyl-[sulfur-carrier protein] => Thiocarboxy-[sulfur-carrier protein]. [Enzyme]-S-sulfanylcysteine + Adenylyl-[sulfur-carrier protein] + Reduced acceptor <=> AMP + Thiocarboxy-[sulfur-carrier protein] + [Enzyme]-cysteine + Acceptor (R07461, EC 2.8.1.4). Catalysed by tRNA uracil 4-sulfurtransferase: thiI (PSHAa2280).
Step 3: New starting compound: Glycine => Iminoglycine. Glycine + Oxygen <=> Iminoglycine + Hydrogen peroxide (R07463, EC 1.4.3.19). Catalysed by glycine oxidase: thiO (PSHAa0481).
Step 4: 1-Deoxy-D-xylulose 5-phosphate + Iminoglycine + Thiocarboxy-[sulfur-carrier protein] => 2-[(2R,5Z)-2-Carboxy-4-methylthiazol-5(2H)-ylidene]ethyl phosphate. 1-Deoxy-D-xylulose 5-phosphate + Iminoglycine + Thiocarboxy-[sulfur-carrier protein] <=> 2-[(2R,5Z)-2-Carboxy-4-methylthiazol-5(2H)-ylidene]ethyl phosphate + Sulfur-carrier protein + 2 H2O (R10247, EC 2.8.1.10). Catalysed by thiazole synthase: thiG (PSHAa0483).
Step 5: 2-[(2R,5Z)-2-Carboxy-4-methylthiazol-5(2H)-ylidene]ethyl phosphate => 2-(2-Carboxy-4-methylthiazol-5-yl)ethyl phosphate. Reaction R09977. No gene is listed for this step.
Step 6: New starting compound: Aminoimidazole ribotide => 4-Amino-2-methyl-5-(phosphooxymethyl)pyrimidine. Aminoimidazole ribotide + S-Adenosyl-L-methionine <=> 4-Amino-2-methyl-5-(phosphooxymethyl)pyrimidine + 5'-Deoxyadenosine + L-Methionine + Formate + CO (R03472, EC 4.1.99.17). Catalysed by phosphomethylpyrimidine synthase: thiC (PSHAa0480).
Step 7: 4-Amino-2-methyl-5-(phosphooxymethyl)pyrimidine => 4-Amino-5-hydroxymethyl-2-methylpyrimidine diphosphate. ATP + 4-Amino-2-methyl-5-(phosphooxymethyl)pyrimidine <=> ADP + 4-Amino-5-hydroxymethyl-2-methylpyrimidine diphosphate (R04509, EC 2.7.4.7). Catalysed by hydroxymethylpyrimidine kinase / phosphomethylpyrimidine kinase / thiamine-phosphate diphosphorylase: thiDE (PSHAa0484).
Step 8: 4-Amino-5-hydroxymethyl-2-methylpyrimidine diphosphate + 2-(2-Carboxy-4-methylthiazol-5-yl)ethyl phosphate => Thiamin monophosphate. 4-Amino-5-hydroxymethyl-2-methylpyrimidine diphosphate + 2-(2-Carboxy-4-methylthiazol-5-yl)ethyl phosphate <=> Thiamin monophosphate + Diphosphate + CO2 (R10712, EC 2.5.1.3). Catalysed by hydroxymethylpyrimidine kinase / phosphomethylpyrimidine kinase / thiamine-phosphate diphosphorylase: thiDE.
Step 9: Thiamin monophosphate => Thiamin diphosphate. ATP + Thiamin monophosphate <=> ADP + Thiamin diphosphate (R00617, EC 2.7.4.16). Catalysed by thiamine-monophosphate kinase: thiL (PSHAa2369).

[De novo pyrimidine biosynthesis, glutamine (+ PRPP) => UMP (module M00051, partly present)]
Step 1: L-Glutamine => Carbamoyl phosphate. 2 ATP + L-Glutamine + HCO3- + H2O <=> 2 ADP + Orthophosphate + L-Glutamate + Carbamoyl phosphate (R00575, EC 6.3.5.5). Catalysed by carbamoyl-phosphate synthase large subunit: carB (PSHAa1229); carbamoyl-phosphate synthase small subunit: carA (PSHAa1228).
Step 2: Carbamoyl phosphate => N-Carbamoyl-L-aspartate. Carbamoyl phosphate + L-Aspartate <=> Orthophosphate + N-Carbamoyl-L-aspartate (R01397, EC 2.1.3.2). Catalysed by aspartate carbamoyltransferase catalytic subunit: pyrB (PSHAa2254).
Step 3: N-Carbamoyl-L-aspartate => (S)-Dihydroorotate. (S)-Dihydroorotate + H2O <=> N-Carbamoyl-L-aspartate (R01993, EC 3.5.2.3). Catalysed by dihydroorotase: pyrC (PSHAa1183).
Step 4: (S)-Dihydroorotate => Orotate. (S)-Dihydroorotate + Quinone <=> Orotate + Hydroquinone (R01868, EC 1.3.5.2). Catalysed by dihydroorotate dehydrogenase: pyrD (PSHAa1669).
Step 5: Orotate + 5-Phospho-alpha-D-ribose 1-diphosphate => Orotidine 5'-phosphate. Orotidine 5'-phosphate + Diphosphate <=> Orotate + 5-Phospho-alpha-D-ribose 1-diphosphate (R01870, EC 2.4.2.10). Catalysed by orotate phosphoribosyltransferase: pyrE (PSHAa2787).
Step 6: Orotidine 5'-phosphate => UMP. Orotidine 5'-phosphate <=> UMP + CO2 (R00965, EC 4.1.1.23). Catalysed by orotidine-5'-phosphate decarboxylase: pyrF (PSHAa1429).

[Pantothenate biosynthesis, valine/L-aspartate => pantothenate (module M00119, partly present)]
Step 1: L-Valine <=> 3-Methyl-2-oxobutanoic acid. L-Valine + 2-Oxoglutarate <=> 3-Methyl-2-oxobutanoic acid + L-Glutamate (R01214, EC 2.6.1.42). Catalysed by branched-chain amino acid aminotransferase: ilvE (PSHAa1270).
Step 2: 3-Methyl-2-oxobutanoic acid => 2-Dehydropantoate. 5,10-Methylenetetrahydrofolate + 3-Methyl-2-oxobutanoic acid + H2O <=> Tetrahydrofolate + 2-Dehydropantoate (R01226, EC 2.1.2.11). Catalysed by 3-methyl-2-oxobutanoate hydroxymethyltransferase: panB (PSHAa0602).
Step 3: 2-Dehydropantoate => (R)-Pantoate. (R)-Pantoate + NADP+ <=> 2-Dehydropantoate + NADPH + H+ (R02472, EC 1.1.1.169). Catalysed by 2-dehydropantoate 2-reductase: PSHAa2279.
Step 4: New starting compound: L-Aspartate => beta-Alanine. Reaction R00489. No gene is listed for this step.
Step 5: (R)-Pantoate + beta-Alanine => Pantothenate. ATP + (R)-Pantoate + beta-Alanine <=> AMP + Diphosphate + Pantothenate (R02473, EC 6.3.2.1). Catalysed by pantoate--beta-alanine ligase: panC (PSHAa0601).

[C1-unit interconversion, prokaryotes (module M00140, partly present)]
Step 1: Tetrahydrofolate => 5,10-Methylenetetrahydrofolate. 5,10-Methylenetetrahydrofolate + Glycine + H2O <=> Tetrahydrofolate + L-Serine (R00945, EC 2.1.2.1). Catalysed by glycine hydroxymethyltransferase: glyA (PSHAa2376).
Step 2: 5,10-Methylenetetrahydrofolate <=> 5,10-Methenyltetrahydrofolate. 5,10-Methylenetetrahydrofolate + NADP+ <=> 5,10-Methenyltetrahydrofolate + NADPH (R01220, EC 1.5.1.5). Catalysed by methylenetetrahydrofolate dehydrogenase (NADP+) / methenyltetrahydrofolate cyclohydrolase: folD (PSHAa2064).
Step 3: 5,10-Methenyltetrahydrofolate <=> 10-Formyltetrahydrofolate. 5,10-Methenyltetrahydrofolate + H2O <=> 10-Formyltetrahydrofolate + H+ (R01655, EC 3.5.4.9). Catalysed by methylenetetrahydrofolate dehydrogenase (NADP+) / methenyltetrahydrofolate cyclohydrolase: folD.
Step 4: 10-Formyltetrahydrofolate => Tetrahydrofolate. Reaction R00943. No gene is listed for this step.

[Further reactions]
- 1,4-Dihydroxy-2-naphthoyl-CoA => 1,4-Dihydroxy-2-naphthoate. 1,4-Dihydroxy-2-naphthoyl-CoA + H2O <=> 1,4-Dihydroxy-2-naphthoate + CoA (R07262, EC 3.1.2.28). Catalysed by 1,4-dihydroxy-2-naphthoyl-CoA hydrolase: PSHAa2875.
- Demethylmenaquinol => Menaquinol. Demethylmenaquinol + S-Adenosyl-L-methionine <=> Menaquinol + S-Adenosyl-L-homocysteine (R09736, EC 2.1.1.163). Catalysed by demethylmenaquinone methyltransferase / 2-methoxy-6-polyprenyl-1,4-benzoquinol methylase: ubiE.
- Coproporphyrin III => Fe-coproporphyrin III. Fe-coproporphyrin III + 2 H+ <=> Coproporphyrin III + Fe2+ (R11329, EC 4.99.1.9). Catalysed by protoporphyrin/coproporphyrin ferrochelatase: hemH.
- 3-Hydroxy-L-kynurenine => 3-Hydroxyanthranilate. 3-Hydroxy-L-kynurenine + H2O <=> 3-Hydroxyanthranilate + L-Alanine (R02668, EC 3.7.1.3). Catalysed by kynureninase: PSHAa0055.
- D-Glucose 1-phosphate => UDP-glucose. UTP + D-Glucose 1-phosphate <=> Diphosphate + UDP-glucose (R00289, EC 2.7.7.9). Catalysed by UTP--glucose-1-phosphate uridylyltransferase: galU (PSHAa0750).
- UDP-glucose => UDP-glucuronate. UDP-glucose + H2O + 2 NAD+ <=> UDP-glucuronate + 2 NADH + 2 H+ (R00286, EC 1.1.1.22). Catalysed by UDPglucose 6-dehydrogenase: ugd (PSHAa0444).
- Thiamin monophosphate => Thiamine. Thiamin monophosphate + H2O <=> Thiamine + Orthophosphate (R02135, EC 3.1.3.1). Catalysed by alkaline phosphatase: PSHAa2976, PSHAa2977, PSHAb0500.
- 8-Amino-7-(carboxyamino)nonanoate => Dethiobiotin. 8-Amino-7-(carboxyamino)nonanoate + ATP <=> Dethiobiotin + ADP + Orthophosphate (R12934, EC 6.3.3.3). Catalysed by dethiobiotin synthetase: bioD.
- Chorismate => 4-Amino-4-deoxychorismate. Chorismate + L-Glutamine <=> 4-Amino-4-deoxychorismate + L-Glutamate (R01716, EC 2.6.1.85). Catalysed by para-aminobenzoate synthetase component II: pabA (PSHAa0192); para-aminobenzoate synthetase component I: pabB (PSHAa1165).
- 4-Amino-4-deoxychorismate => 4-Aminobenzoate. 4-Amino-4-deoxychorismate <=> 4-Aminobenzoate + Pyruvate (R05553, EC 4.1.3.38). Catalysed by 4-amino-4-deoxychorismate lyase: pabC (PSHAa1805).
- Phylloquinone => Phylloquinol. Phylloquinone + NADH + H+ <=> Phylloquinol + NAD+ (R03816, EC 1.6.5.2). Catalysed by NAD(P)H dehydrogenase (quinone): PSHAa1132.
- Heme => Heme O. Heme + H2O + trans,trans-Farnesyl diphosphate <=> Heme O + Diphosphate (R07411, EC 2.5.1.141). Catalysed by heme o synthase: cyoE (PSHAa2227), PSHAa2865.
- Heme O => Heme A. Heme O + H2O + 2 Acceptor <=> Heme A + 2 Reduced acceptor (R07412, EC 1.17.99.9). Catalysed by heme a synthase: PSHAa2866.
- GTP => 7,8-Dihydroneopterin 3'-triphosphate. GTP + H2O <=> 7,8-Dihydroneopterin 3'-triphosphate + Formate (R00424, EC 3.5.4.16). Catalysed by GTP cyclohydrolase IA: folE; GTP cyclohydrolase IB: PSHAa0549.
- 4-Methyl-5-(2-phosphooxyethyl)thiazole + 4-Amino-5-hydroxymethyl-2-methylpyrimidine diphosphate => Thiamin monophosphate. 4-Amino-5-hydroxymethyl-2-methylpyrimidine diphosphate + 4-Methyl-5-(2-phosphooxyethyl)thiazole <=> Diphosphate + Thiamin monophosphate (R03223, EC 2.5.1.3). Catalysed by hydroxymethylpyrimidine kinase / phosphomethylpyrimidine kinase / thiamine-phosphate diphosphorylase: thiDE.
- Menaquinone => Menaquinol. Menaquinone + H+ + NADH <=> Menaquinol + NAD+ (R02964, EC 1.6.5.2). Catalysed by NAD(P)H dehydrogenase (quinone): PSHAa1132.
- NAD+ => NADP+. ATP + NAD+ <=> ADP + NADP+ (R00104, EC 2.7.1.23). Catalysed by NAD+ kinase: nadK (PSHAa1220).
- Dihydrofolate <=> Folate. Dihydrofolate + NAD+ <=> Folate + NADH + H+ (R02235, EC 1.5.1.3). Catalysed by dihydrofolate reductase: folA.
- Folate => Tetrahydrofolate. Tetrahydrofolate + 2 NAD+ <=> Folate + 2 NADH + 2 H+ (R00937, EC 1.5.1.3). Catalysed by dihydrofolate reductase: folA.
- Tetrahydrofolate <=> THF-L-glutamate. ATP + Tetrahydrofolate + L-Glutamate <=> ADP + Orthophosphate + THF-L-glutamate (R00942, EC 6.3.2.17). Catalysed by dihydrofolate synthase / folylpolyglutamate synthase: folC.
- Folate => Tetrahydrofolate. Tetrahydrofolate + 2 NADP+ <=> Folate + 2 NADPH + 2 H+ (R00940, EC 1.5.1.3). Catalysed by dihydrofolate reductase: folA.
- Dihydrofolate <=> Folate. Dihydrofolate + NADP+ <=> Folate + NADPH + H+ (R02236, EC 1.5.1.3). Catalysed by dihydrofolate reductase: folA.
- 4-Amino-5-hydroxymethyl-2-methylpyrimidine => 4-Amino-2-methyl-5-(phosphooxymethyl)pyrimidine. ATP + 4-Amino-5-hydroxymethyl-2-methylpyrimidine <=> ADP + 4-Amino-2-methyl-5-(phosphooxymethyl)pyrimidine (R03471, EC 2.7.1.49). Catalysed by hydroxymethylpyrimidine kinase / phosphomethylpyrimidine kinase / thiamine-phosphate diphosphorylase: thiDE.
- Enzyme N6-(dihydrolipoyl)lysine <=> Enzyme N6-(lipoyl)lysine. Enzyme N6-(dihydrolipoyl)lysine + NAD+ <=> Enzyme N6-(lipoyl)lysine + NADH + H+ (R07618, EC 1.8.1.4). Catalysed by dihydrolipoyl dehydrogenase: lpd (PSHAa0393), PSHAa0758.
- L-Methionine => S-Adenosyl-L-methionine. Orthophosphate + Diphosphate + S-Adenosyl-L-methionine <=> ATP + L-Methionine + H2O (R00177, EC 2.5.1.6). Catalysed by S-adenosylmethionine synthetase: metK (PSHAa0670).
- Cob(I)alamin => Cobamide coenzyme. ATP + Cob(I)alamin <=> Triphosphate + Cobamide coenzyme (R01492, EC 2.5.1.17). Catalysed by cob(I)alamin adenosyltransferase: btuR.
- 3-(4-Hydroxyphenyl)pyruvate => Homogentisate. 3-(4-Hydroxyphenyl)pyruvate + Oxygen <=> Homogentisate + CO2 (R02521, EC 1.13.11.27). Catalysed by 4-hydroxyphenylpyruvate dioxygenase: melA (PSHAa2168).
- L-Cysteine => [Enzyme]-S-sulfanylcysteine. [Enzyme]-cysteine + L-Cysteine <=> [Enzyme]-S-sulfanylcysteine + L-Alanine (R07460, EC 2.8.1.7). Catalysed by cysteine desulfurase: PSHAa1138, iscS (PSHAa2671), iscS (PSHAb0099).
- 7,8-Dihydrobiopterin => Tetrahydrobiopterin. Tetrahydrobiopterin + NADP+ <=> 7,8-Dihydrobiopterin + NADPH + H+ (R11765, EC 1.5.1.3). Catalysed by dihydrofolate reductase: folA.
- THF-polyglutamate <=> THF-polyglutamate. ATP + THF-polyglutamate(n) + L-Glutamate <=> ADP + Orthophosphate + THF-polyglutamate(n+1) (R04241, EC 6.3.2.17). Catalysed by dihydrofolate synthase / folylpolyglutamate synthase: folC.

[Modules complete in this genome]
- Riboflavin biosynthesis, plants and bacteria, GTP => riboflavin/FMN/FAD (M00125)
- Tetrahydrofolate biosynthesis, GTP => THF (M00126)
- Adenine ribonucleotide biosynthesis, IMP => ADP,ATP (M00049)
- Pyrimidine ribonucleotide biosynthesis, UMP => UDP/UTP,CDP/CTP (M00052)
- NAD biosynthesis, aspartate => quinolinate => NAD (M00115)
- Ubiquinone biosynthesis, prokaryotes, chorismate (+ polyprenyl-PP) => ubiquinol (M00117)
- Glutathione biosynthesis, glutamate => glutathione (M00118)
- Coenzyme A biosynthesis, pantothenate => CoA (M00120)
- Heme biosynthesis, plants and bacteria, glutamate => heme (M00121)
- Cobalamin biosynthesis, cobyrinate a,c-diamide => cobalamin (M00122)
- Biotin biosynthesis, pimeloyl-ACP/CoA => biotin (M00123)
- Pyridoxal phosphate biosynthesis, erythrose-4P => pyridoxal-P (M00124)
- Siroheme biosynthesis, glutamyl-tRNA => siroheme (M00846)
- Lipoic acid biosynthesis, plants and bacteria, octanoyl-ACP => dihydrolipoyl-E2/H (M00881)
